A KEGG organism pathway
Organism: Histoplasma mississippiense (Eukaryotes > Fungi > Ascomycetes > Eurotiomycetes)
Projected from a reference pathway through KEGG orthologs, so not all of it need apply to this organism.

## Reactions
* epsilon-Caprolactone => 6-Hydroxyhexanoic acid. epsilon-Caprolactone + H2O <=> 6-Hydroxyhexanoic acid (R03751, EC 3.1.1.17). Catalysed by gluconolactonase: HCAG_03025.
* 1-Hydroxymethylnaphthalene => 1-Naphthaldehyde. 1-Hydroxymethylnaphthalene + NAD+ <=> 1-Naphthaldehyde + NADH + H+ (R06917, EC 1.1.1.1). Catalysed by S-(hydroxymethyl)glutathione dehydrogenase / alcohol dehydrogenase: HCAG_07206; alcohol dehydrogenase, propanol-preferring: HCAG_06397, HCAG_08561.
* (2-Naphthyl)methanol => 2-Naphthaldehyde. (2-Naphthyl)methanol + NAD+ <=> 2-Naphthaldehyde + NADH + H+ (R06927, EC 1.1.1.1). Catalysed by S-(hydroxymethyl)glutathione dehydrogenase / alcohol dehydrogenase: HCAG_07206; alcohol dehydrogenase, propanol-preferring: HCAG_06397, HCAG_08561.

The pathway described above: Degradation of aromatic compounds - Histoplasma mississippiense
KEGG pathway aje01220
Class: Pathway map

Microorganisms are known to be capable of degrading diverse chemical substances including man-made chemicals in the environment that are mostly aromatic compounds. This diagram illustrates combination patterns of reaction modules for biodegradation of aromatic compounds, consisting of three main types of ring dihydroxylation modules, followed by meta- or ortho-cleavage modules, together with an optional preprocessing module for converting methyl group to carboxyl group on the aromatic ring.
